# Cardiolipin Biosynthesis CL(8:0/10:0/21:0/24:0) (SMP0226473)

Organism: Homo sapiens
Category: Metabolite Pathway / Metabolic

## Description
Cardiolipin (CL) is an important component of the inner mitochondrial membrane where it constitutes about 20% of the total lipid composition. It is essential for the optimal function of numerous enzymes that are involved in mitochondrial energy metabolism (Wikipedia). Cardiolipin biosynthesis occurs mainly in the mitochondria, but there also exists an alternative synthesis route for CDP-diacylglycerol that takes place in the endoplasmic reticulum. This second route may supplement this pathway. All membrane-localized enzymes are coloured dark green in the image. First, dihydroxyacetone phosphate (or glycerone phosphate) from glycolysis is used by the cytosolic enzyme glycerol-3-phosphate dehydrogenase [NAD(+)] to synthesize sn-glycerol 3-phosphate. Second, the mitochondrial outer membrane enzyme glycerol-3-phosphate acyltransferase esterifies an acyl-group to the sn-1 position of sn-glycerol 3-phosphate to form 1-acyl-sn-glycerol 3-phosphate (lysophosphatidic acid or LPA). Third, the enzyme 1-acyl-sn-glycerol-3-phosphate acyltransferase converts LPA into phosphatidic acid (PA or 1,2-diacyl-sn-glycerol 3-phosphate) by esterifying an acyl-group to the sn-2 position of the glycerol backbone. PA is then transferred to the inner mitochondrial membrane to continue cardiolipin synthesis. Fourth, magnesium-dependent phosphatidate cytidylyltransferase catalyzes the conversion of PA into CDP-diacylglycerol. Fifth, CDP-diacylglycerol--glycerol-3-phosphate 3-phosphatidyltransferase synthesizes phosphatidylglycerophosphate (PGP). Sixth, phosphatidylglycerophosphatase and protein-tyrosine phosphatase dephosphorylates PGP to form phosphatidylglycerol (PG). Last, cardiolipin synthase catalyzes the synthesis of cardiolipin by transferring a phosphatidyl group from a second CDP-diacylglycerol to PG. It requires a divalent metal cation cofactor.

## References
PMID 16678169, PMID 21173190, PMID 22409430, PMID 18238778, PMID 16460752, PMID 24549054, PMID 7772607, PMID 14702039, PMID 17974005